Urea cycle in Mus musculus
Subsystem of Mus musculus (SchroederLabWSU/ecMMU1868-TPS), a genome-scale metabolic model of Mus musculus. It holds 56 reactions and 23 genes.

reaction | equation | compartment | EC | gene rule | PMID
Acetylornithine deacetylase | N(2)-Acetyl-L-Ornithine + H2O + 0.0454111 prot_A0A087WPV3 → Acetate + Ornithine | cytoplasm | 3.5.1.14, 3.5.1.16 | Acy1 | -
Aspartoacylase (reversible) | Acetate + L-Asparagine + 1.74734 prot_A0A494B9B0 → N-Acetyl-L-Asparagine + H2O | cytoplasm | - | Acy3 | -
Aspartoacylase | N-Acetyl-L-Asparagine + H2O + 1.74734 prot_A0A494B9B0 → Acetate + L-Asparagine | cytoplasm | - | Acy3 | -
Glycine amidinotransferase (c) (reversible) | Guanidinoacetic Acid + Ornithine + 0.0153324 prot_Q9D964 → L-Arginine + Glycine | cytoplasm | 2.1.4.1 | Gatm | -
Arginase | L-Arginine + H2O + 0.00854142 prot_Q61176 → Ornithine + Urea | cytoplasm | 3.5.3.1 | Arg1 | -
Ornithine Decarboxylase | H+ + Ornithine + 0.836771 prot_A0A1Y7VJC5 → CO2 + Putrescine | cytoplasm | 4.1.1.17 | Odc1 | -
Spermidine synthase | S-Adenosylmethioninamine + 4.98041 prot_Q3UJL7 + Putrescine → 5-Methylthioadenosine + H+ + Spermidine | cytoplasm | 2.5.1.16 | Srm | -
Deoxyhypusine Synthase | NAD+ + 0.915963 prot_standard + Spermidine → Dehydrospermidine + H+ + NADH | cytoplasm | 2.5.1.46 | - | -
Deoxyhypusine Synthase (reversible) | Dehydrospermidine + H+ + NADH + 0.915963 prot_standard → NAD+ + Spermidine | cytoplasm | 2.5.1.46 | - | -
Spermidine acetyltransferase | Acetyl Coenzyme A + 0.915963 prot_standard + Spermidine → N(1)-Acetylspermidine + CoA + H+ | cytoplasm | 2.3.1.57 | - | -
Spermidine acetyltransferase (reversible) | N(1)-Acetylspermidine + CoA + H+ + 0.915963 prot_standard → Acetyl Coenzyme A + Spermidine | cytoplasm | 2.3.1.57 | - | -
Spermidine acetyltransferase (N8) | Acetyl Coenzyme A + 0.915963 prot_standard + Spermidine → CoA + H+ + N(8)-Acetylspermidine | cytoplasm | 2.3.1.57, 2.6.1.29 | - | -
Spermidine acetyltransferase (N8) (reversible) | CoA + H+ + N(8)-Acetylspermidine + 0.915963 prot_standard → Acetyl Coenzyme A + Spermidine | cytoplasm | 2.3.1.57, 2.6.1.29 | - | -
Spermine synthase | S-Adenosylmethioninamine + 23.1395 prot_A2AC81 + Spermidine → 5-Methylthioadenosine + H+ + Spermine | cytoplasm | 2.5.1.16, 2.5.1.22 | Sms | -
Spermine synthase | S-Adenosylmethioninamine + 4.98041 prot_Q3UJL7 + Spermidine → 5-Methylthioadenosine + H+ + Spermine | cytoplasm | 2.5.1.16, 2.5.1.22 | Srm | -
Deoxyhypusine Synthase | Dehydrospermidine + 0.915963 prot_standard → Trimethylenediaminium + 1-Pyrroline | cytoplasm | - | - | -
Deoxyhypusine Synthase (reversible) | Trimethylenediaminium + 1-Pyrroline + 0.915963 prot_standard → Dehydrospermidine | cytoplasm | - | - | -
RE0691 (reversible) | 1-Pyrroline + H2O + 0.915963 prot_standard → 4-Aminobutanal | cytoplasm | 2.6.1.82 | - | -
RE0691 | 4-Aminobutanal + 0.915963 prot_standard → 1-Pyrroline + H2O | cytoplasm | 2.6.1.82 | - | -
Urea transport via diffusion | 0.00101164 prot_Q4FK77 [cytoplasm] + Urea [cytoplasm] → Urea [mitochondrion] | several | - | Aqp9 | -
Urea transport via diffusion (reversible) | 0.00101164 prot_Q4FK77 [cytoplasm] + Urea [mitochondrion] → Urea [cytoplasm] | several | - | Aqp9 | -
Arginase | L-Arginine + H2O + 0.0095399 prot_Q8R1Q7 → Ornithine + Urea | cytoplasm | 3.5.3.1 | Arg2 | -
Glycine amidinotransferase (c) | L-Arginine + Glycine + 0.0153324 prot_Q9D964 → Guanidinoacetic Acid + Ornithine | cytoplasm | 2.1.4.1 | Gatm | -
Guanidinoacetate N-methyltransferase (c) | S-Adenosyl-L-Methionine + Guanidinoacetic Acid + 1.92515 prot_O35969 → S-Adenosyl-L-Homocysteine + Creatine + H+ | cytoplasm | 2.1.1.2 | Gamt | -
Guanidinoacetate N-methyltransferase (c) (reversible) | S-Adenosyl-L-Homocysteine + Creatine + H+ + 29262.2 prot_O35969 → S-Adenosyl-L-Methionine + Guanidinoacetic Acid | cytoplasm | 2.1.1.2 | Gamt | -
ATP Creatine kinase (c) | ATP + Creatine + 0.727897 prot_Q04447 → ADP + H+ + Phosphocreatine | cytoplasm | 2.7.3.2 | Ckb | -
Creatinine synthase | Phosphocreatine + 0.915963 prot_standard → Creatinine + Orthophosphate | cytoplasm | - | - | -
ATP Creatine kinase (c) | ATP + Creatine + 0.598296 prot_A0A0J9YKD4 → ADP + H+ + Phosphocreatine | cytoplasm | 2.7.3.2 | Ckm | -
Creatine transport to/from mitochondria via diffusion | Creatine [cytoplasm] → Creatine [mitochondrion] | several | - | - | -
ATP Creatine kinase | ATP [mitochondrion] + Creatine [mitochondrion] + 0.472819 prot_A2ARP5 [cytoplasm] → ADP [mitochondrion] + H+ [mitochondrion] + Phosphocreatine [mitochondrion] | several | 2.7.3.2 | Ckmt1 | -
Phosphocreatine transport to/from mitochondria via diffusion | Phosphocreatine [mitochondrion] → Phosphocreatine [cytoplasm] | several | - | - | -
ATP Creatine kinase | ATP [mitochondrion] + Creatine [mitochondrion] + 0.809015 prot_Q6P8J7 [cytoplasm] → ADP [mitochondrion] + H+ [mitochondrion] + Phosphocreatine [mitochondrion] | several | 2.7.3.2 | Ckmt2 | -
Arginase (m) | L-Arginine [mitochondrion] + H2O [mitochondrion] + 0.0095399 prot_Q8R1Q7 [cytoplasm] → Ornithine [mitochondrion] + Urea [mitochondrion] | several | 3.5.3.1 | Arg2 | -
Ornithine carbamoyltransferase, irreversible | Carbamoyl Phosphate [mitochondrion] + Ornithine [mitochondrion] + 0.0590686 prot_P11725 [cytoplasm] → L-Citrulline [mitochondrion] + H+ [mitochondrion] + Orthophosphate [mitochondrion] | several | 2.1.3.3 | Otc | -
L-Ornithine:2-oxo-acid aminotransferase | 2-Oxoglutarate [mitochondrion] + Ornithine [mitochondrion] + 0.836799 prot_A0A1B0GS50 [cytoplasm] → L-Glutamate 5-Semialdehyde [mitochondrion] + L-Glutamate [mitochondrion] | several | 2.6.1.13 | Oat | -
L-Ornithine:2-oxo-acid aminotransferase (reversible) | L-Glutamate 5-Semialdehyde [mitochondrion] + L-Glutamate [mitochondrion] + 3.04724 prot_A0A1B0GS50 [cytoplasm] → 2-Oxoglutarate [mitochondrion] + Ornithine [mitochondrion] | several | 2.6.1.13 | Oat | -
L-Glutamate 5-semialdehyde:NAD+ oxidoreductase Arginine and proline metabolism EC:1.5.1.12 | L-Glutamate 5-Semialdehyde [mitochondrion] + H2O [mitochondrion] + NAD+ [mitochondrion] + 0.119546 prot_Q6P9Q7 [cytoplasm] → L-Glutamate [mitochondrion] + 2 H+ [mitochondrion] + NADH [mitochondrion] | several | 1.2.1.88, 1.5.1.12 | Aldh4a1 | -
N acteylglutamate synthase  mitochondrial | Acetyl Coenzyme A [mitochondrion] + L-Glutamate [mitochondrion] + 72.5871 prot_Q8R4H7 [cytoplasm] → N-Acetyl-L-Glutamate [mitochondrion] + CoA [mitochondrion] + H+ [mitochondrion] | several | 2.3.1.1 | Nags | -
Glutamate 5-kinase (m) | ATP [mitochondrion] + L-Glutamate [mitochondrion] + 24.0043 prot_D3Z0B4 [cytoplasm] → ADP [mitochondrion] + L-Glutamate 5-Phosphate [mitochondrion] | several | 2.7.2.11 | Aldh18a1 | -
Glutamate-5-semialdehyde dehydrogenase, mitochondria | L-Glutamate 5-Phosphate [mitochondrion] + H+ [mitochondrion] + NADPH [mitochondrion] + 10.2743 prot_D3Z0B4 [cytoplasm] → L-Glutamate 5-Semialdehyde [mitochondrion] + NADP+ [mitochondrion] + Orthophosphate [mitochondrion] | several | 1.2.1.41 | Aldh18a1 | -
L-Glutamate 5-semialdehyde:NAD+ oxidoreductase Arginine and proline metabolism EC:1.5.1.12 (reversible) | L-Glutamate [mitochondrion] + 2 H+ [mitochondrion] + NADH [mitochondrion] + 0.253318 prot_Q6P9Q7 [cytoplasm] → L-Glutamate 5-Semialdehyde [mitochondrion] + H2O [mitochondrion] + NAD+ [mitochondrion] | several | 1.2.1.88, 1.5.1.12 | Aldh4a1 | -
Carbamoyl phosphate synthase (ammonia) | 2 ATP [mitochondrion] + CO2 [mitochondrion] + H2O [mitochondrion] + Ammonium [mitochondrion] + 7.98032 prot_Q8C196 [cytoplasm] → 2 ADP [mitochondrion] + Carbamoyl Phosphate [mitochondrion] + 3 H+ [mitochondrion] + Orthophosphate [mitochondrion] | several | 6.3.4.16 | Cps1 | -
L-glutamate 5-semialdehyde dehydratase (spontaneous) | L-Glutamate 5-Semialdehyde → 1-Pyrroline-5-Carboxylate + H2O + H+ | cytoplasm | - | - | -
RE0688 | H2O [extracellular] + Oxygen [extracellular] + 15.7672 prot_A0A0N4SUP5 [cytoplasm] + Spermine [extracellular] → Spermine Monoaldehyde [extracellular] + Hydrogen Peroxide [extracellular] + Ammonium [extracellular] | several | - | Aoc1 | -
RE0827 | Spermine Monoaldehyde [extracellular] + H2O [extracellular] + Oxygen [extracellular] + 5.66762 prot_A0A0N4SUP5 [cytoplasm] → Spermine Dialdehyde [extracellular] + Hydrogen Peroxide [extracellular] + Ammonium [extracellular] | several | - | Aoc1 | -
RE0689 | H2O [extracellular] + Oxygen [extracellular] + 13.1827 prot_A0A0N4SUP5 [cytoplasm] + Spermidine [extracellular] → Spermidine Monoaldehyde 2 [extracellular] + Hydrogen Peroxide [extracellular] + Ammonium [extracellular] | several | - | Aoc1 | -
RE0690 | Spermidine Monoaldehyde 2 [extracellular] + H2O [extracellular] + Oxygen [extracellular] + 2.88901 prot_A0A0N4SUP5 [cytoplasm] → Spermidine Dialdehyde [extracellular] + Hydrogen Peroxide [extracellular] + Ammonium [extracellular] | several | - | Aoc1 | -
RE0828 | H2O [extracellular] + Oxygen [extracellular] + 13.1827 prot_A0A0N4SUP5 [cytoplasm] + Spermidine [extracellular] → Spermidine Monoaldehyde 1 [extracellular] + Hydrogen Peroxide [extracellular] + Ammonium [extracellular] | several | - | Aoc1 | -
RE3367 | Spermidine Monoaldehyde 1 [extracellular] + H2O [extracellular] + Oxygen [extracellular] + 10.0945 prot_A0A0N4SUP5 [cytoplasm] → Spermidine Dialdehyde [extracellular] + Hydrogen Peroxide [extracellular] + Ammonium [extracellular] | several | - | Aoc1 | -
Sarcosine dehydrogenase (m) | FAD [mitochondrion] + 61.0281 prot_A2AH52 [cytoplasm] + Sarcosine [mitochondrion] + 5,6,7,8-Tetrahydrofolate [mitochondrion] → FADH2 [mitochondrion] + Glycine [mitochondrion] + 5,10-Methylenetetrahydrofolate [mitochondrion] | several | - | Sardh | -
L-Glutamine:pyruvate aminotransferase Glutamate metabolism EC:2.6.1.15 | L-Glutamine + 0.915963 prot_standard + Pyruvate → 2-Oxoglutaramate + L-Alanine | cytoplasm | 2.6.1.15 | - | -
2-Oxoglutaramate amidohydrolase Glutamate metabolism EC:3.5.1.3 | 2-Oxoglutaramate + H2O + 0.00279921 prot_A0A338P6Z4 → 2-Oxoglutarate + Ammonium | cytoplasm | 3.5.1.111, 3.5.1.3 | Nit2 | -
Alanine Transaminase | (S)-2-Aminobutanoate + 2-Oxoglutarate + 0.915963 prot_standard → 2-Oxobutanoate + L-Glutamate | cytoplasm | 2.6.1.42 | - | -
Alanine Transaminase (reversible) | 2-Oxobutanoate + L-Glutamate + 0.915963 prot_standard → (S)-2-Aminobutanoate + 2-Oxoglutarate | cytoplasm | 2.6.1.42 | - | -
L-Glutamine:pyruvate aminotransferase Glutamate metabolism EC:2.6.1.15 | L-Glutamine [mitochondrion] + 0.915963 prot_standard [cytoplasm] + Pyruvate [mitochondrion] → 2-Oxoglutaramate [mitochondrion] + L-Alanine [mitochondrion] | several | 2.6.1.15 | - | -
2-Oxoglutaramate amidohydrolase Glutamate metabolism EC:3.5.1.3 | 2-Oxoglutaramate [mitochondrion] + H2O [mitochondrion] + 0.00279921 prot_A0A338P6Z4 [cytoplasm] → 2-Oxoglutarate [mitochondrion] + Ammonium [mitochondrion] | several | 3.5.1.111, 3.5.1.3 | Nit2 | -

Genes: Nags, Acy1, Arg1, Arg2, Ckmt1, Ckmt2, Ckb, Ckm, Cps1, Aldh18a1, Gamt, Gatm, Otc, Odc1, Oat, Aoc1, Acy3, Sardh, Srm, Sms, Aqp9, Aldh4a1, Nit2